Path2Models BMID000000141136: Ubiquinone and other terpenoid-quinone biosynthesis
Organism: Methanococcus maripaludis X1
5 reactions and 7 genes.
The model assigns no subsystems; reactions are grouped by the KEGG pathway of their KEGG reaction, so a group may be only a fragment of its pathway. Arrows are two-way because the pipeline did not curate directions.

reaction | equation | compartment | EC | gene rule | PMID
4-hydroxy-3-polyprenylbenzoate carboxy-lyase | H(+) + 4-Hydroxy-3-polyprenylbenzoate ⇌ CO(2) + 2-Polyprenylphenol | intracellular | 4.1.1.- | GYY_RS08450 | -
3-octaprenyl-4-hydroxybenzoate carboxy-lyase | H(+) + 4-hydroxy-3-octaprenylbenzoate ⇌ CO(2) + 2-octaprenylphenol | intracellular | 4.1.1.- | GYY_RS08450 or MetaCyc_GH1C_1449_MONOMER or MetaCyc_GH1C_1716_MONOMER | -
L-tyrosine:2-oxoglutarate aminotransferase | 2-oxoglutarate + L-tyrosine zwitterion ⇌ 3-(4-hydroxyphenyl)pyruvate + L-glutamate | intracellular | 2.6.1.1, 2.6.1.5, 2.6.1.57, 2.6.1.9 | GYY_RS06050 or hisC or MetaCyc_GH1C_103_MONOMER | -
Polyisopentenylpyrolinate:4-hydroxybenzoate nonaprenyltransferase | H(+) + diphosphate(3-) + 4-Hydroxy-3-polyprenylbenzoate ⇌ 4-hydroxybenzoate + all-trans-Polyprenyl diphosphate | intracellular | 2.5.1.-, 2.5.1.39 | GYY_RS09110 | -
all-trans-octaprenyl-diphosphate:4-hydroxybenzoate 3-octaprenyltransferase | 4-hydroxybenzoate + all-trans-Octaprenyl diphosphate ⇌ diphosphate(3-) + 4-hydroxy-3-octaprenylbenzoate | intracellular | 2.5.1.-, 2.5.1.39 | GYY_RS09110 | -